BiGGr 562_48251: Citric Acid Cycle
Organism: Escherichia coli (genome 562.48251)
14 reactions and 22 genes.
The model file names no subsystems; reactions are grouped by the subsystem or pathway that their identifiers have in BiGG, VMH, KEGG or MetaCyc, so a group may be only a fragment of its pathway.

1. fumarate reductase, EC 1.3.99.1
   2-demethylmenaquinol-8 + fumarate(2-) → 2-demethylmenaquinone-8 + succinate(2-)  (cytosol)
   Genes: HDIPCFJB_04379 and HDIPCFJB_04380 and HDIPCFJB_04378 and HDIPCFJB_04377

2. succinyl-CoA synthetase (ADP-forming), EC 6.2.1.5
   ATP(4-) + coenzyme A(4-) + succinate(2-) ⇌ ADP(3-) + phosphate + succinyl-CoA(5-)  (cytosol)
   Genes: HDIPCFJB_03293 and HDIPCFJB_03294
   Rhea 17661

3. fumarase, EC 4.2.1.2
   fumarate(2-) + H2O ⇌ (S)-malate(2-)  (cytosol)
   Genes: HDIPCFJB_02254 or HDIPCFJB_04412 or HDIPCFJB_02255
   Rhea 12460

4. malate dehydrogenase, EC 1.1.1.299, 1.1.1.37
   (S)-malate(2-) + NAD(1-) ⇌ hydron + NADH(2-) + oxaloacetate(2-)  (cytosol)
   Genes: HDIPCFJB_00513
   Rhea 21432

5. citrate synthase, EC 2.3.3.1, 2.3.3.16, 2.3.3.3
   acetyl-CoA(4-) + H2O + oxaloacetate(2-) → citrate(3-) + coenzyme A(4-) + hydron  (cytosol)
   Genes: HDIPCFJB_03302
   Rhea 16845

6. Citrate lyase, EC 4.1.3.6
   citrate(3-) → acetate + oxaloacetate(2-)  (cytosol)
   Genes: HDIPCFJB_03395 and (HDIPCFJB_03392 and HDIPCFJB_03393 and HDIPCFJB_03394)
   Rhea 10760

7. aconitase (half-reaction A, Citrate hydro-lyase)
   citrate(3-) ⇌ cis-aconitate(3-) + H2O  (cytosol)
   Genes: HDIPCFJB_03977 or HDIPCFJB_02565
   Rhea 10228

8. aconitase (half-reaction B, Isocitrate hydro-lyase), EC 4.2.1.3
   cis-aconitate(3-) + H2O ⇌ isocitrate(3-)  (cytosol)
   Genes: HDIPCFJB_03977 or HDIPCFJB_02565

9. isocitrate dehydrogenase (NADP), EC 1.1.1.42
   isocitrate(3-) + NADP(3-) ⇌ 2-oxoglutarate(2-) + CO2 + NADPH(4-)  (cytosol)
   Genes: HDIPCFJB_02695

10. 2-Oxogluterate dehydrogenase, EC 1.2.1.52, 1.2.4.2, 1.8.1.4
   2-oxoglutarate(2-) + coenzyme A(4-) + NAD(1-) → CO2 + NADH(2-) + succinyl-CoA(5-)  (cytosol)
   Genes: HDIPCFJB_03295 and HDIPCFJB_03979 and HDIPCFJB_03296
   Rhea 27786

11. Malate dehydrogenase (menaquinone 8 as acceptor)
   (S)-malate(2-) + menaquinone-8 → menaquinol-8 + oxaloacetate(2-)  (cytosol)
   Genes: HDIPCFJB_01616
   Rhea 29087

12. fumarate reductase
   fumarate(2-) + menaquinol-8 → menaquinone-8 + succinate(2-)  (cytosol)
   Genes: HDIPCFJB_04379 and HDIPCFJB_04380 and HDIPCFJB_04378 and HDIPCFJB_04377
   Rhea 29215

13. Malate dehydrogenase (ubiquinone 8 as acceptor)
   (S)-malate(2-) + ubiquinone-8 → oxaloacetate(2-) + ubiquinol-8  (cytosol)
   Genes: HDIPCFJB_01616
   Rhea 29083

14. malate oxidase, EC 1.1.5.4
   (S)-malate(2-) + dioxygen → hydrogen peroxide + oxaloacetate(2-)  (cytosol)

Genes: HDIPCFJB_03302, HDIPCFJB_02695, HDIPCFJB_04379, HDIPCFJB_04380, HDIPCFJB_04378, HDIPCFJB_04377, HDIPCFJB_00513, HDIPCFJB_02254, HDIPCFJB_04412, HDIPCFJB_02255, HDIPCFJB_03395, HDIPCFJB_03392, HDIPCFJB_03393, HDIPCFJB_03394, HDIPCFJB_03295, HDIPCFJB_03979, HDIPCFJB_03296, HDIPCFJB_01616, HDIPCFJB_03293, HDIPCFJB_03294, HDIPCFJB_03977, HDIPCFJB_02565